Vitamin B12 metabolism in Listeria monocytogenes
Subsystem of Listeria_monocytogenes_Finland_1988 (opencobra/cobratoolbox), a genome-scale metabolic model of Listeria monocytogenes. It holds 33 reactions and 22 genes.

1. Cobinamide adenyltransferase, EC 2.5.1.17
   H+ + ATP + Cobinamide <-> Adenosyl cobinamide + triphosphate(5-)  (cytosol)
   Genes: 393127.9.peg.1206 or 393127.9.peg.1161

2. Adenosyl cobinamide kinase, EC 2.7.1.156
   ATP + Adenosyl cobinamide -> H+ + Adenosyl cobinamide phosphate + ADP  (cytosol)
   Genes: 393127.9.peg.1144

3. Adenosyl cobinamide phosphate guanyltransferase, EC 2.7.7.62
   H+ + Adenosyl cobinamide phosphate + GTP -> Diphosphate + Adenosine-GDP-cobinamide  (cytosol)
   Genes: 393127.9.peg.1144

4. Adenosylcobalamin 5-phosphate synthase, EC 2.7.8.26
   Adenosine-GDP-cobinamide + N1-(alpha-D-ribosyl)-5,6-dimethylbenzimidazole -> H+ + Adenosylcobalamin + GMP  (cytosol)
   Genes: 393127.9.peg.1145

5. cob(I)alamin adenosyltransferase, EC 2.5.1.17
   H+ + ATP + Cob(I)alamin <-> triphosphate(5-) + Adenosylcobalamin  (cytosol)
   Genes: 393127.9.peg.1206 or 393127.9.peg.1161

6. Adenosyl cobinamide kinase (GTP)
   GTP + Adenosyl cobinamide -> H+ + Adenosyl cobinamide phosphate + GDP  (cytosol)
   Genes: 393127.9.peg.1144

7. NADH cobIIalamin oxidoreductase
   H+ + NAD+ + 2 Cob(I)alamin <-> NADH + 2 Cob(II)alamin  (cytosol)
   Genes: 393127.9.peg.1139

8. cob(I)yrinic acid a,c-diamide adenosyltransferase, EC 2.5.1.17
   H+ + ATP + Cob(I)yrinate a,c diamide -> Adenosyl cobyrinate diamide + triphosphate(5-)  (cytosol)
   Genes: 393127.9.peg.1206 or 393127.9.peg.1161

9. adenosylcobyric acid synthase (glutamine-hydrolysing), EC 6.3.5.10
   4 H2O + 4 ATP + 4 L-glutamine + Adenosyl cobyrinate diamide -> 4 H+ + 4 phosphate + 4 L-glutamate(1-) + 4 ADP + adenosyl-cobyric acid  (cytosol)
   Genes: 393127.9.peg.1205

10. adenosylcobinamide-phosphate synthase, EC 6.3.1.10
   ATP + adenosyl-cobyric acid + 1-Aminopropan-2-ol -> H+ + phosphate + ADP + Adenosyl cobinamide  (cytosol)
   Genes: 393127.9.peg.1189

11. adenosylcobinamide-phosphate synthase, EC 6.3.1.10
   ATP + adenosyl-cobyric acid + D-1-Aminopropan-2-ol O-phosphate -> H+ + phosphate + Adenosyl cobinamide phosphate + ADP  (cytosol)
   Genes: 393127.9.peg.1189

12. L threonine kinase, EC 2.7.1.177
   ATP + L-threonine -> H+ + ADP + L-Threonine O-3-phosphate  (cytosol)
   Genes: 393127.9.peg.1167

13. threonine-phosphate decarboxylase
   H+ + L-Threonine O-3-phosphate -> CO2 + D-1-Aminopropan-2-ol O-phosphate  (cytosol)
   Genes: 393127.9.peg.1166

14. precorrin-3B C17-methyltransferase, EC 2.1.1.131
   S-Adenosyl-L-methionine + Precorrin 3B -> 3 H+ + S-Adenosyl-L-homocysteine + Precorrin 4  (cytosol)
   Genes: 393127.9.peg.1196

15. precorrin-4 C11-methyltransferase, EC 2.1.1.133
   S-Adenosyl-L-methionine + Precorrin 4 -> H+ + S-Adenosyl-L-homocysteine + Precorrin 5  (cytosol)
   Genes: 393127.9.peg.1194

16. precorrin-6A reductase, EC 1.3.1.54
   H+ + NADPH + Precorrin 6A -> NADP+ + Precorrin 6B  (cytosol)
   Genes: 393127.9.peg.1197

17. precorrin-6Y C5,15-methyltransferase (decarboxylating), EC 2.1.1.132
   2 S-Adenosyl-L-methionine + Precorrin 6B -> 2 H+ + CO2 + 2 S-Adenosyl-L-homocysteine + Precorrin 8  (cytosol)
   Genes: 393127.9.peg.1192 or 393127.9.peg.1193

18. precorrin-8X methylmutase, EC 5.4.99.61
   H+ + Precorrin 8 -> Hydrogenobyrinate  (cytosol)
   Genes: 393127.9.peg.1190

19. Hydrogenobyrinate  <=> Hydrogenobyrinate a,c diamide
   H2O + 2 ATP + 2 L-glutamine + Hydrogenobyrinate -> H+ + Diphosphate + 2 L-glutamate(1-) + 2 ADP + Hydrogenobyrinate a,c diamide  (cytosol)
   Genes: 393127.9.peg.1188

20. alpha-ribazole 5-phosphate phosphatase, EC 3.1.3.73
   H2O + N1-(5-Phospho-alpha-D-ribosyl)-5,6-dimethylbenzimidazole -> phosphate + N1-(alpha-D-ribosyl)-5,6-dimethylbenzimidazole  (cytosol)
   Genes: 393127.9.peg.1146

21. uroporphyrinogen methyltransferase, EC 2.1.1.107
   2 S-Adenosyl-L-methionine + Uroporphyrinogen III -> H+ + 2 S-Adenosyl-L-homocysteine + dihydrosirohydrochlorin  (cytosol)
   Genes: 393127.9.peg.1198

22. precorrin-2 C20-methyltransferase, EC 2.1.1.130
   S-Adenosyl-L-methionine + dihydrosirohydrochlorin -> H+ + S-Adenosyl-L-homocysteine + Precorrin 3 A  (cytosol)
   Genes: 393127.9.peg.1200

23. sirohydrochlorin dehydrogenase (NAD), EC 1.3.1.76
   NAD+ + dihydrosirohydrochlorin -> H+ + NADH + sirohydrochlorin  (cytosol)
   Genes: 393127.9.peg.1198 or 393127.9.peg.1138

24. sirohydrochlorin cobaltochelatase, irreversible
   Co2+ + sirohydrochlorin -> H+ + cobalt-precorrin 2  (cytosol)
   Genes: 393127.9.peg.1199

25. precorrin-2 C20-methyltransferase, EC 2.1.1.151
   S-Adenosyl-L-methionine + cobalt-precorrin 2 -> H+ + S-Adenosyl-L-homocysteine + cobalt-precorrin 3  (cytosol)
   Genes: 393127.9.peg.1200

26. precorrin-3B C17-methyltransferase, EC 2.1.1.131
   S-Adenosyl-L-methionine + cobalt-precorrin 3 -> S-Adenosyl-L-homocysteine + cobalt-precorrin 4  (cytosol)
   Genes: 393127.9.peg.1196

27. precorrin-4 C11-methyltransferase, EC 2.1.1.133
   S-Adenosyl-L-methionine + cobalt-precorrin 4 -> H+ + S-Adenosyl-L-homocysteine + cobalt-precorrin 5  (cytosol)
   Genes: 393127.9.peg.1194

28. precorrin-5 C1-methyltransferase, EC 2.1.1.-
   H2O + S-Adenosyl-L-methionine + cobalt-precorrin 5 -> H+ + S-Adenosyl-L-homocysteine + acetaldehyde + cobalt-precorrin 6  (cytosol)
   Genes: 393127.9.peg.1195

29. precorrin-6A reductase, EC 1.3.1.54
   H+ + NADPH + cobalt-precorrin 6 -> NADP+ + cobalt-dihydro-precorrin 6  (cytosol)
   Genes: 393127.9.peg.1197

30. precorrin-6Y C5,15-methyltransferase (decarboxylating), EC 2.1.1.132
   2 S-Adenosyl-L-methionine + cobalt-dihydro-precorrin 6 -> H+ + CO2 + 2 S-Adenosyl-L-homocysteine + cobalt-precorrin 8  (cytosol)
   Genes: 393127.9.peg.1193

31. precorrin-8X methylmutase, EC 5.4.99.60
   cobalt-precorrin 8 <-> Cobyrinate  (cytosol)
   Genes: 393127.9.peg.1190

32. Cob(II)yrinate a,c-diamide synthase (glutamine-hydrolysing)
   H2O + 2 ATP + 2 L-glutamine + Cobyrinate -> H+ + Diphosphate + 2 L-glutamate(1-) + 2 ADP + Cob(II)yrinate a,c diamide  (cytosol)
   Genes: 393127.9.peg.1188

33. sirohydrochlorin ferrochelatase, EC 4.99.1.4
   Fe2+ + sirohydrochlorin -> 3 H+ + Siroheme  (cytosol)